Anthocyanin biosynthesis in Lactobacillus johnsonii
Subsystem of Lactobacillus johnsonii strain 117k (Tjmoutinho/Lactobacillus), a genome-scale metabolic model of Lactobacillus johnsonii. It holds 6 reactions and 1 gene.
The model file names no subsystems; reactions are grouped by the subsystem or pathway that their identifiers have in BiGG, VMH, KEGG or MetaCyc, so a group may be only a fragment of its pathway.

reaction | equation | compartment | EC | gene rule | PMID
hydroxycinnamoyl-CoA:anthocyanidin 3,5-diglucoside 5-O-glucoside-6'''-O-hydroxycinnamoyltransferase | 4-Coumaroyl-CoA + Pelargonin ⇌ CoA + Pelargonidin 3-O-beta-D-glucoside 5-O-(6-coumaroyl-beta-D-glucoside) | cytosol | 2.3.1.153 | 33959_._333_._peg_._1143 | -
hydroxycinnamoyl-CoA:anthocyanidin 3,5-diglucoside 5-O-glucoside-6'''-O-hydroxycinnamoyltransferase | Caffeoyl-CoA + Cyanin ⇌ CoA + Cyanidin 3-glucoside 5-caffeoylglucoside | cytosol | 2.3.1.153 | 33959_._333_._peg_._1143 | -
hydroxycinnamoyl-CoA:anthocyanidin 3,5-diglucoside 5-O-glucoside-6'''-O-hydroxycinnamoyltransferase | Caffeoyl-CoA + Delphin ⇌ CoA + Delphinidin 3-glucoside 5-caffoyl-glucoside | cytosol | 2.3.1.153 | 33959_._333_._peg_._1143 | -
hydroxycinnamoyl-CoA:anthocyanidin 3,5-diglucoside 5-O-glucoside-6'''-O-hydroxycinnamoyltransferase | 4-Coumaroyl-CoA + Delphin ⇌ CoA + Delphinidin 3-O-beta-D-glucoside 5-O-(6-coumaroyl-beta-D-glucoside) | cytosol | 2.3.1.153 | 33959_._333_._peg_._1143 | -
hydroxycinnamoyl-CoA:anthocyanidin 3,5-diglucoside 5-O-glucoside-6'''-O-hydroxycinnamoyltransferase | Caffeoyl-CoA + Pelargonin ⇌ CoA + Pelargonidin 3-glucoside 5-caffeoylglucoside | cytosol | 2.3.1.153 | 33959_._333_._peg_._1143 | -
hydroxycinnamoyl-CoA:anthocyanidin 3,5-diglucoside 5-O-glucoside-6'''-O-hydroxycinnamoyltransferase | 4-Coumaroyl-CoA + Cyanin ⇌ CoA + Cyanidin 3-O-beta-D-glucoside 5-O-(6-coumaroyl-beta-D-glucoside) | cytosol | 2.3.1.153 | 33959_._333_._peg_._1143 | -